Protein export - Bacillus anthracis Sterne
KEGG pathway bat03060
Organism: Bacillus anthracis Sterne (Prokaryotes > Bacteria > Bacilli > Bacillus)
Derived from the reference map by orthology, which does not show that the pathway is active here.
Class: Genetic Information Processing > Folding, sorting and degradation

## Genes
  BAS0130: preprotein translocase, SecY subunit [K03076]
  BAS2547: preprotein translocase, SecY subunit [K03076]
  BAS0095: preprotein translocase, SecE subunit [K03073]
  BAS4958: preprotein translocase, SecG subunit [K03075]
  BAS4306: protein-export membrane protein SecDF [K12257]
  BAS4311: preprotein translocase, YajC subunit [K03210]
  BAS4889: stage III sporulation protein J [K03217]
  BAS5339: stage III sporulation protein J [K03217]
  BAS0838: preprotein translocase, SecA subunit [K03070; EC 7.4.2.8]
  BAS5038: preprotein translocase, SecA subunit [K03070; EC 7.4.2.8]
  BAS3696: signal recognition particle protein [K03106; EC 3.6.5.4]
  BAS3698: signal recognition particle-docking protein FtsY [K03110]
  BAS2088: twin-arginine translocation protein, TatA/E family [K03116]
  BAS2089: TatCD protein [K03118]
  BAS1059: signal peptidase I [K03100; EC 3.4.21.89]
  BAS2871: Signal peptidase I [K03100; EC 3.4.21.89]
  BAS2884: Signal peptidase I U [K03100; EC 3.4.21.89]
  BAS3690: signal peptidase I S [K03100; EC 3.4.21.89]
  BAS3744: lipoprotein signal peptidase [K03101; EC 3.4.23.36]
  BAS1191: signal peptidase I [K13280; EC 3.4.21.89]
